Organism: Homo sapiens

Gene Ontology:
Cellular component: integral to membrane; mitochondrial inner membrane; mitochondrial outer membrane
Component: membrane; cell
Function: catalytic activity; transferase activity; transferase activity, transferring acyl groups; transferase activity, transferring acyl groups other than amino-acyl groups; acyltransferase activity; o-acyltransferase activity; transferase activity, transferring groups other than amino-acyl groups; glycerol-3-phosphate o-acyltransferase activity
Molecular function: glycerol-3-phosphate O-acyltransferase activity
Process: metabolic process; physiological process; metabolism; cellular lipid metabolism; membrane lipid metabolism; primary metabolism; lipid metabolism; phospholipid metabolism; phospholipid biosynthesis

References:
PMID 17924679, PMID 15164054, PMID 17974005, PMID 18318008, PMID 10997877, PMID 18238778

Protein: Glycerol-3-phosphate acyltransferase 1, mitochondrial (gene GPAM, UniProt Q9HCL2, HMDBP00838, locus 10q25.2); also called GPAT-1 (part 163 of 163)